A KEGG organism pathway
Organism: Synechococcus sp. KORDI-49 (Prokaryotes > Bacteria > Cyanobacteriota > Synechococcus)
Genes are placed on KEGG's reference pathway by orthology. The organism may not use every step.

## Reactions
3-Chloro-2-methyldienelactone => 3-Chloro-2-methylmaleylacetate. 3-Chloro-2-methyldienelactone + H2O <=> 3-Chloro-2-methylmaleylacetate (R09220, EC 3.1.1.45). Catalysed by carboxymethylenebutenolidase: KR49_08380, KR49_09440.
2-Chloro-5-methyl-cis-dienelactone => 2-Chloro-5-methylmaleylacetate. 2-Chloro-5-methyl-cis-dienelactone + H2O <=> 2-Chloro-5-methylmaleylacetate (R09222, EC 3.1.1.45). Catalysed by carboxymethylenebutenolidase: KR49_08380, KR49_09440.

Name of this pathway: Toluene degradation - Synechococcus sp. KORDI-49
KEGG pathway synr00623
Class: Metabolism > Xenobiotics biodegradation and metabolism
